D-glucarate degradation I in an organism or community that the file does not name
Subsystem of filtered-Reactions.tbl (DriesClose/Validation-PaRMMoSaHN), a genome-scale metabolic model of an organism or community that the file does not name. It holds 3 reactions and 2 genes.

1. (R)-Glycerate:NAD+ oxidoreductase, EC 1.1.1.60
   H+ + Tartronate semialdehyde + NADH → NAD + Glycerate  (cytosol)
   Genes: EABAIN_12165
   KEGG R01745; MetaNetX MNXR100682

2. ATP:(R)-glycerate 2-phosphotransferase, EC 2.7.1.31
   ATP + Glycerate → H+ + ADP + 2-Phospho-D-glycerate  (cytosol)
   Genes: EABAIN_04605
   KEGG R08572; MetaNetX MNXR100329

3. (R)-Glycerate:NADP+ oxidoreductase, EC 1.1.1.60
   H+ + Tartronate semialdehyde + NADPH → NADP + Glycerate  (cytosol)
   Genes: EABAIN_12165
   KEGG R01747; MetaNetX MNXR107151